Pathway: Monobactam biosynthesis - Variovorax sp. PAMC26660
KEGG pathway vaz00261
Organism: Variovorax sp. PAMC26660 (Prokaryotes > Bacteria > Betaproteobacteria > Variovorax)
Genes are placed on KEGG's reference pathway by orthology. The organism may not use every step.
Only part of this genome's gene assignments is listed here.
Class: Metabolism > Biosynthesis of other secondary metabolites

Reactions
* L-Aspartate => 4-Phospho-L-aspartate. ATP + L-Aspartate <=> ADP + 4-Phospho-L-aspartate (R00480, EC 2.7.2.4). Catalysed by aspartate kinase: H7F35_33470.
* Sulfate => Adenylyl sulfate. ATP + Sulfate <=> Diphosphate + Adenylyl sulfate (R00529, EC 2.7.7.4). Catalysed by sulfate adenylyltransferase subunit 1: H7F35_27870; sulfate adenylyltransferase subunit 2: cysD (H7F35_27875).
* Pyruvate + L-Aspartate 4-semialdehyde => (2S,4S)-4-Hydroxy-2,3,4,5-tetrahydrodipicolinate. L-Aspartate 4-semialdehyde + Pyruvate <=> (2S,4S)-4-Hydroxy-2,3,4,5-tetrahydrodipicolinate + H2O (R10147, EC 4.3.3.7). Catalysed by 4-hydroxy-tetrahydrodipicolinate synthase: H7F35_02155, H7F35_14255, dapA (H7F35_23535), H7F35_23845.
* (2S,4S)-4-Hydroxy-2,3,4,5-tetrahydrodipicolinate => 2,3,4,5-Tetrahydrodipicolinate. 2,3,4,5-Tetrahydrodipicolinate + NAD+ + H2O <=> (2S,4S)-4-Hydroxy-2,3,4,5-tetrahydrodipicolinate + NADH + H+ (R04198, EC 1.17.1.8). Catalysed by 4-hydroxy-tetrahydrodipicolinate reductase: dapB (H7F35_14640).
* (2S,4S)-4-Hydroxy-2,3,4,5-tetrahydrodipicolinate => 2,3,4,5-Tetrahydrodipicolinate. 2,3,4,5-Tetrahydrodipicolinate + NADP+ + H2O <=> (2S,4S)-4-Hydroxy-2,3,4,5-tetrahydrodipicolinate + NADPH + H+ (R04199, EC 1.17.1.8). Catalysed by 4-hydroxy-tetrahydrodipicolinate reductase: dapB.

Other genes on the map
* asd (H7F35_20125): aspartate-semialdehyde dehydrogenase [K00133; EC 1.2.1.11]
